AGORA 1.03 Enterobacter hormaechei YT2: Fructose and mannose metabolism
Organism: Enterobacter hormaechei YT2
21 reactions and 27 genes.

1. L-fucose isomerase, EC 5.3.1.3
   L-fucose ⇌ L-fuculose  (cytosol)
   Genes: g.25881.CDS.2744

2. L-fuculokinase, EC 2.7.1.51
   ATP + L-fuculose → ADP + L-Fuculose 1-phosphate + H+  (cytosol)
   Genes: g.25881.CDS.2109

3. L-fuculose 1-phosphate aldolase, EC 4.1.2.17
   L-Fuculose 1-phosphate ⇌ Dihydroxyacetone phosphate + (S)-lactaldehyde  (cytosol)
   Genes: ((g.25881.CDS.2360)) or ((g.25881.CDS.407 or g.25881.CDS.3108))

4. D-Fructose 1-Phosphate D-Glyceraldehyde-3-Phosphate-Lyase, EC 4.1.2.13
   D-Fructose 1-phosphate ⇌ Dihydroxyacetone phosphate + D-Glyceraldehyde  (cytosol)
   Genes: g.25881.CDS.782

5. Rhamnulose-1-phosphate aldolase, EC 4.1.2.19
   L-Rhamnulose 1-phosphate ⇌ Dihydroxyacetone phosphate + (S)-lactaldehyde  (cytosol)
   Genes: g.25881.CDS.4197

6. Triokinase, EC 2.7.1.28
   ATP + D-Glyceraldehyde → ADP + Glyceraldehyde 3-phosphate + H+  (cytosol)
   Genes: g.25881.CDS.3519 or g.25881.CDS.185

7. Fucokinase, EC 2.7.1.52
   ATP + L-fucose → ADP + L-Fucose 1-phosphate + H+  (cytosol)
   Genes: g.25881.CDS.158

8. Hexokinase (D-Mannose:ATP), EC 2.7.1.1, 2.7.1.7
   ATP + D-Mannose → ADP + H+ + D-Mannose 6-phosphate  (cytosol)

9. Mannose-6-Phosphate Isomerase, EC 5.3.1.8
   D-Mannose 6-phosphate ⇌ D-Fructose 6-phosphate  (cytosol)
   Genes: ((g.25881.CDS.2729 or g.25881.CDS.345)) or ((g.25881.CDS.2001))

10. mannitol-1-phosphate 5-dehydrogenase, EC 1.1.1.17
   D-Mannitol 1-phosphate + NAD+ ⇌ D-Fructose 6-phosphate + H+ + NADH  (cytosol)
   Genes: ((g.25881.CDS.3269)) or ((g.25881.CDS.3269))

11. sorbitol-6-phosphate dehydrogenase, EC 1.1.1.140
   NAD+ + D-Sorbitol 6-phosphate ⇌ D-Fructose 6-phosphate + H+ + NADH  (cytosol)
   Genes: ((g.25881.CDS.713)) or ((g.25881.CDS.713))

12. Phosphomannomutase, EC 5.4.2.8
   D-Mannose 1-phosphate ⇌ D-Mannose 6-phosphate  (cytosol)
   Genes: g.25881.CDS.1705

13. Mannose-1-Phosphate Guanylyltransferase (GDP), EC 2.7.7.22
   GDP + H+ + D-Mannose 1-phosphate → GDP-alpha-D-mannose(2-) + phosphate  (cytosol)
   Genes: ((g.25881.CDS.1363)) or ((g.25881.CDS.1363))

14. GDP-D-Mannose Dehydratase, EC 4.2.1.47
   GDP-alpha-D-mannose(2-) → GDP-4-dehydro-6-deoxy-alpha-D-mannose(2-) + H2O  (cytosol)
   Genes: g.25881.CDS.1637

15. GDP-L-Fucose Synthase, EC 1.1.1.271
   GDP-4-dehydro-6-deoxy-alpha-D-mannose(2-) + H+ + NADPH → GDP-L-fucose(2-) + NADP+  (cytosol)
   Genes: g.25881.CDS.1217

16. D-mannitol dehydrogenase
   D-Mannitol + NAD+ ⇌ D-Fructose + H+ + NADH  (cytosol)
   Genes: g.25881.CDS.938

17. Hexokinase (D-Fructose:ATP), EC 2.7.1.1, 2.7.1.4
   ATP + D-Fructose → ADP + D-Fructose 6-phosphate + H+  (cytosol)
   Genes: g.25881.CDS.905

18. Ketohexokinase, EC 2.7.1.3
   ATP + D-Fructose → ADP + D-Fructose 1-phosphate + H+  (cytosol)
   Genes: g.25881.CDS.2407

19. xylose isomerase, EC 5.3.1.5
   D-glucose ⇌ D-Fructose  (cytosol)
   Genes: ((g.25881.CDS.3176)) or ((g.25881.CDS.2143 or g.25881.CDS.2629))

20. L-rhamnose isomerase, EC 5.3.1.14
   L-Rhamnose ⇌ L-Rhamnulose  (cytosol)
   Genes: ((g.25881.CDS.4146)) or ((g.25881.CDS.4146))

21. rhamnulokinase, EC 2.7.1.5
   ATP + L-Rhamnulose → ADP + H+ + L-Rhamnulose 1-phosphate  (cytosol)
   Genes: g.25881.CDS.4163

Genes: g.25881.CDS.782, g.25881.CDS.2744, g.25881.CDS.2109, g.25881.CDS.2360, g.25881.CDS.407, g.25881.CDS.3108, g.25881.CDS.158, g.25881.CDS.1217, g.25881.CDS.1637, g.25881.CDS.905, g.25881.CDS.2407, g.25881.CDS.3269, g.25881.CDS.1363, g.25881.CDS.2729, g.25881.CDS.345, g.25881.CDS.2001, g.25881.CDS.938, g.25881.CDS.1705, g.25881.CDS.4146, g.25881.CDS.4163, g.25881.CDS.4197, g.25881.CDS.713, g.25881.CDS.3519, g.25881.CDS.185, g.25881.CDS.3176, g.25881.CDS.2143, g.25881.CDS.2629